Ubiquinone and other terpenoid-quinone biosynthesis in Staphylococcus aureus M1321
Subsystem of AGORA2 Staphylococcus aureus M1321, a genome-scale metabolic model of Staphylococcus aureus M1321, version 2.01. It holds 24 reactions and 12 genes.

1. Hydroxybenzoate octaprenyltransferase, EC 2.5.1.39
   4-hydroxybenzoate + all-trans-Octaprenyl diphosphate -> 3-Octaprenyl-4-hydroxybenzoate + Diphosphate  (cytosol)

2. Octaprenyl-hydroxybenzoate decarboxylase, EC 4.1.1.-
   3-Octaprenyl-4-hydroxybenzoate + H+ -> 2-Octaprenylphenol + CO2  (cytosol)

3. 2-Octaprenylphenol hydroxylase (anaerobic)
   2-Octaprenylphenol + 2 ATP + 3 H2O + NAD+ -> 2-Octaprenyl-6-hydroxyphenol + 2 ADP + 3 H+ + NADH + 2 phosphate  (cytosol)

4. 2-octaprenyl-6-hydroxyphenol methylase, EC 2.1.1.222, 2.1.1.64
   2-Octaprenyl-6-hydroxyphenol + S-Adenosyl-L-methionine -> 2-Octaprenyl-6-methoxyphenol + S-Adenosyl-L-homocysteine + H+  (cytosol)

5. 2-octaprenyl-6-methoxyphenol hydroxylase (anaerobic), EC 1.14.13.-
   2-Octaprenyl-6-methoxyphenol + 2 ATP + 3 H2O + NAD+ -> 2-Octaprenyl-6-methoxy-1,4-benzoquinol + 2 ADP + 3 H+ + NADH + 2 phosphate  (cytosol)

6. 2-Octaprenyl-6-methoxy-benzoquinol methylase, EC 2.1.1.201
   2-Octaprenyl-6-methoxy-1,4-benzoquinol + S-Adenosyl-L-methionine -> 2-Octaprenyl-3-methyl-6-methoxy- 1,4-benzoquinol + S-Adenosyl-L-homocysteine + H+  (cytosol)

7. 2-Octaprenyl-3-methyl-6-methoxy-1,4-benzoquinol hydroxylase (anaerobic), EC 1.14.13.-
   2-Octaprenyl-3-methyl-6-methoxy- 1,4-benzoquinol + 2 ATP + 3 H2O + NAD+ -> 2-Octaprenyl-3-methyl-5-hydroxy-6-methoxy-1,4-benzoquinol + 2 ADP + 3 H+ + NADH + 2 phosphate  (cytosol)

8. 3-Dimethylubiquinonol 3-methyltransferase, EC 2.1.1.64
   2-Octaprenyl-3-methyl-5-hydroxy-6-methoxy-1,4-benzoquinol + S-Adenosyl-L-methionine -> S-Adenosyl-L-homocysteine + H+ + Ubiquinol-8  (cytosol)

9. S-adenosylmethione,2-demthylmenaquinone methyltransferase (menaquinone 7)
   S-Adenosyl-L-homocysteine + Menaquinol 7 + NADP+ -> 2-Demethylmenaquinone 7 + S-Adenosyl-L-methionine + NADPH  (cytosol)

10. 1,4-dihydroxy-2-naphthoate polyprenyltransferase, EC 2.5.1.74
   2-Demethylmenaquinone 7 + CO2 + NADH + Diphosphate -> 1,4-Dihydroxy-2-naphthoate + all-trans-Heptaprenyl diphosphate + NAD+  (cytosol)

11. 1,4-dihydroxy-2-naphthoate octaprenyltransferase
   1,4-Dihydroxy-2-naphthoate + all-trans-Octaprenyl diphosphate -> 2-Demethylmenaquinone 8 + CO2 + H+ + Diphosphate  (cytosol)
   Genes: 1158487.3.953.peg

12. S-adenosylmethione:2-demthylmenaquinone methyltransferase (menaquinone 8)
   2-Demethylmenaquinone 8 + S-Adenosyl-L-methionine <-> S-Adenosyl-L-homocysteine + H+ + Menaquinone 8  (cytosol)
   Genes: 1158487.3.214.peg or 1158487.3.1442.peg

13. 1,4-dihydroxy-2-naphthoate octaprenyltransferase, EC 2.5.1.74
   1,4-Dihydroxy-2-naphthoate + H+ + all-trans-Octaprenyl diphosphate -> 2-Demethylmenaquinol 8 + CO2 + Diphosphate  (cytosol)

14. S-adenosylmethione:2-demthylmenaquinole methyltransferase (menaquinone 8), EC 2.1.1.163
   2-Demethylmenaquinol 8 + S-Adenosyl-L-methionine -> S-Adenosyl-L-homocysteine + H+ + Menaquinol 8  (cytosol)

15. 2 succinyl 6 hydroxy 2 4 cyclohexadiene 1 carboxylate synthase, EC 4.2.99.20, 2.2.1.9
   2-Oxoglutarate + H+ + Isochorismate <-> 2-Succinyl-6-hydroxy-2,4-cyclohexadiene-1-carboxylate + CO2 + Pyruvate  (cytosol)

16. O-succinylbenzoate-CoA synthase, EC 4.2.1.-
   2-Succinyl-6-hydroxy-2,4-cyclohexadiene-1-carboxylate -> H2O + o-Succinylbenzoate  (cytosol)
   Genes: 1158487.3.1831.peg

17. o-succinylbenzoate-CoA ligase, EC 6.2.1.26
   ATP + CoA + o-Succinylbenzoate -> AMP + Diphosphate + O-Succinylbenzoyl-CoA  (cytosol)
   Genes: 1158487.3.1832.peg

18. 1,4-dihydroxy-2-naphthoyl-CoA synthase
   H+ + O-Succinylbenzoyl-CoA -> 1,4-Dihydroxy-2-naphthoyl-CoA + H2O  (cytosol)
   Genes: U7S_RS12595

19. 1,4-dihydroxy-2-naphthoyl-CoA hydrolase
   1,4-Dihydroxy-2-naphthoyl-CoA + H2O -> CoA + 1,4-Dihydroxy-2-naphthoate + H+  (cytosol)
   Genes: 1158487.3.858.peg

20. naphthoate synthase, EC 4.1.3.36
   O-Succinylbenzoyl-CoA -> CoA + 1,4-Dihydroxy-2-naphthoate  (cytosol)
   Genes: 1158487.3.957.peg

21. 4-hydroxybenzoate:pyruvate ligase, reversible
   4-hydroxybenzoate + Pyruvate <-> chorismate  (cytosol)

22. isochorismate synthase, EC 5.4.99.6
   chorismate <-> Isochorismate  (cytosol)
   Genes: 1158487.3.954.peg

23. 2-succinyl-5-enolpyruvyl-6-hydroxy-3-cyclohexene-1-carboxylic-acid synthase, EC 2.2.1.9
   2-Oxoglutarate + H+ + Isochorismate -> 2-Succinyl-5-enolpyruvyl-6-hydroxy-3-cyclohexene-1-carboxylate + CO2  (cytosol)
   Genes: 1158487.3.955.peg

24. 2-succinyl-6-hydroxy-2,4-cyclohexadiene-1-carboxylate synthase, EC 4.2.99.20
   2-Succinyl-5-enolpyruvyl-6-hydroxy-3-cyclohexene-1-carboxylate -> 2-Succinyl-6-hydroxy-2,4-cyclohexadiene-1-carboxylate + Pyruvate  (cytosol)
   Genes: 1158487.3.956.peg or 1158487.3.1306.peg

Genes: 1158487.3.214.peg, 1158487.3.1442.peg, 1158487.3.953.peg, U7S_RS12595, 1158487.3.954.peg, 1158487.3.858.peg, 1158487.3.957.peg, 1158487.3.955.peg, 1158487.3.956.peg, 1158487.3.1306.peg, 1158487.3.1832.peg, 1158487.3.1831.peg